One subsystem of Lactobacillus plantarum strain Nizo2494 (Tjmoutinho/Lactobacillus), a genome-scale metabolic model of Lactiplantibacillus plantarum: 3 reactions and 2 genes.
The model file names no subsystems; reactions are grouped by the subsystem or pathway that their identifiers have in BiGG, VMH, KEGG or MetaCyc, so a group may be only a fragment of its pathway.

1. (S)-malate hydro-lyase (fumarate-forming), EC 4.2.1.2
   L-Malate <-> H2O + Fumarate  (cytosol)
   Genes: 1590_._205_._peg_._2839

2. 3-Carboxy-1-hydroxypropyl-ThPP:lipoamde, EC 1.2.4.2
   Lipoamide + 3-Carboxy-1-hydroxypropyl-ThPP <-> TPP + S-Succinyldihydrolipoamide  (cytosol)
   Genes: 1590_._205_._peg_._2395

3. 2-Oxoglutarate:Thiamin diphosphate 2-oxidoreductase(decarboxylating, EC 1.2.4.2
   2-Oxoglutarate + TPP + H+ -> CO2 + 3-Carboxy-1-hydroxypropyl-ThPP  (cytosol)
   Genes: 1590_._205_._peg_._2395

Subsystem: Citrate cycle (TCA cycle)